One subsystem of bin61.mdl (vicru93/Community-scale-metabolic-modelling-in-AD), a genome-scale metabolic model of an organism or community that the file does not name: 5 reactions and 10 genes.
The model file names no subsystems; reactions are grouped by the subsystem or pathway that their identifiers have in BiGG, VMH, KEGG or MetaCyc, so a group may be only a fragment of its pathway.

1. Lactose galactohydrolase, EC 3.2.1.23, 3.2.1.108
   H2O + LACT <-> D-Glucose + Galactose  (cytosol)
   Genes: bin61.fa_assembly.RAST.CDS.1024_mRNA and bin61.fa_assembly.RAST.CDS.1024 and bin61.fa_assembly.RAST.CDS.676_mRNA and bin61.fa_assembly.RAST.CDS.676

2. Amylomaltase (maltohexaose), EC 2.4.1.25
   Maltose + Maltohexaose <-> D-Glucose + Maltoheptaose  (cytosol)
   Genes: bin61.fa_assembly.RAST.CDS.528_mRNA and bin61.fa_assembly.RAST.CDS.528

3. Acetyl-CoA:maltose O-acetyltransferase, EC 2.3.1.79
   Acetyl-CoA + Maltose -> CoA + Acetyl-maltose  (cytosol)
   Genes: bin61.fa_assembly.RAST.CDS.619 and bin61.fa_assembly.RAST.CDS.619_mRNA

4. Maltodextrin phosphorylase (maltohexaose)
   Phosphate + Maltohexaose <-> Glucose-1-phosphate + Maltopentaose  (cytosol)
   Genes: bin61.fa_assembly.RAST.CDS.1878 and bin61.fa_assembly.RAST.CDS.1878_mRNA

5. Maltodextrin phosphorylase (maltopentaose)
   Phosphate + Maltopentaose <-> Glucose-1-phosphate + Maltotetraose  (cytosol)
   Genes: bin61.fa_assembly.RAST.CDS.1878 and bin61.fa_assembly.RAST.CDS.1878_mRNA

Genes: bin61.fa_assembly.RAST.CDS.1024_mRNA, bin61.fa_assembly.RAST.CDS.1024, bin61.fa_assembly.RAST.CDS.676_mRNA, bin61.fa_assembly.RAST.CDS.676, bin61.fa_assembly.RAST.CDS.1878, bin61.fa_assembly.RAST.CDS.1878_mRNA, bin61.fa_assembly.RAST.CDS.619, bin61.fa_assembly.RAST.CDS.619_mRNA, bin61.fa_assembly.RAST.CDS.528_mRNA, bin61.fa_assembly.RAST.CDS.528

Subsystem: Alternate Carbon Metabolism